Reactions with no subsystem in an organism or community that the file does not name (part 4 of 6)
Subsystem of bin_006 (David-Lee86/min-com-choc), a genome-scale metabolic model of an organism or community that the file does not name. It holds 968 reactions and 1236 genes.

513. MurG transferase
   Und-PP-Mur2Ac-L-Ala-γ-D-Glu-L-Lys-D-Ala-D-Ala + UDP-N-acetyl-α-D-glucosamine <=> H+ + Und-PP-β-D-GlcNAc-(1->4)-MurNAc-L-Ala-γ-D-Glu-L-Lys-D-Ala-D-Ala + UDP  (cytosol)
   Genes: (bin_006_contig64_323996_324790_+) or (bin_006_contig64_323731_324099_+)

514. phospho-N-acetylmuramoyl-pentapeptide-transferase
   UDP-N-acetyl-α-D-muramoyl-L-alanyl-γ-D-glutamyl-L-lysyl-D-alanine + di-trans,octa-cis-undecaprenyl phosphate <=> Und-PP-Mur2Ac-L-Ala-γ-D-Glu-L-Lys-D-Ala + UMP  (cytosol)
   Genes: (bin_006_contig1_5480_5770_+) or (bin_006_contig13_11950_13047_+) or (bin_006_contig64_320339_321190_+) or (bin_006_contig1_6074_6583_+)

515. RXN-11346
   Und-PP-Mur2Ac-L-Ala-γ-D-Glu-L-Lys-D-Ala + UDP-N-acetyl-α-D-glucosamine <=> H+ + Und-PP-β-D-GlcNAc-(1→4)-Mur2Ac-L-Ala-γ-D-Glu-L-Lys-D-Ala + UDP  (cytosol)
   Genes: (bin_006_contig64_323996_324790_+) or (bin_006_contig64_323731_324099_+)

516. RXN-18212
   L-djenkolate + H2O => S-(sulfanylmethyl)-L-cysteine + pyruvate + ammonium  (cytosol)
   Genes: (bin_006_contig49_45770_45967_-) or (bin_006_contig49_44757_45746_-) or (bin_006_contig9_24509_25492_+)

517. GTP:cytidine 5'-phosphotransferase
   cytidine + GTP => H+ + CMP + GDP  (cytosol)
   Genes: (bin_006_contig9_249229_249495_-) or (bin_006_contig9_249479_249667_-) or (bin_006_contig9_249026_249229_-) or (bin_006_contig59_192256_192999_-) or (bin_006_contig52_77548_78174_-)

518. RXN-19582
   L-djenkolate => S-(sulfanylmethyl)-L-cysteine + 2-aminoprop-2-enoate  (cytosol)

519. RXN-13329
   H+ + 2-iminoacetate + H2O => glyoxylate + ammonium  (cytosol)

520. Glycolate:NADP+ oxidoreductase
   glyoxylate + NADPH + H+ => glycolate + NADP+  (cytosol)
   Genes: (bin_006_contig32_24899_25822_-) or (bin_006_contig59_122236_123213_-)

521. RXN-19558
   S-(4-oxo-2-methylpentan-2-yl)-L-cysteine + H2O => 4-methyl-4-sulfanylpentan-2-one + pyruvate + ammonium  (cytosol)
   Genes: (bin_006_contig49_45770_45967_-) or (bin_006_contig49_44757_45746_-) or (bin_006_contig9_24509_25492_+)

522. 2,6-diamino-4-hydroxy-5(N-methyl)formamidopyrimidine-DNA glycosylase
   a ring-opened 7-methylguanine in DNA + H2O => 2,6-diamino-4-hydroxy-5-(N-methyl)formamidopyrimidine + a 5'-phospho-[DNA] + a [DNA]-nucleotide-3'-phosphate + 4-oxo-2-pentenal + 2 H+  (cytosol)
   Genes: (bin_006_contig23_9192_9410_-) or (bin_006_contig45_25971_26627_+) or (bin_006_contig23_9440_9838_-)

523. rxn11596
   4-imidazolone-5-propanoate + H2O => formyl-L-isoglutamine  (cytosol)

524. RXN-7592
   formyl-L-isoglutamine + H2O => L-isoglutamine + formate  (cytosol)

525. RXN-19557
   S-(4-oxo-2-methylpentan-2-yl)-L-cysteine => 2-aminoprop-2-enoate + 4-methyl-4-sulfanylpentan-2-one  (cytosol)

526. RXN-20459
   S-adenosyl-L-methionine <=> (R)-S-adenosyl-L-methionine  (cytosol)

527. FAD AMP-lyase (cyclic-FMN-forming)
   FAD => AMP + riboflavin cyclic-4',5'-phosphate  (cytosol)
   Genes: (bin_006_contig16_161145_161837_+) or (bin_006_contig16_160502_161017_+)

528. RXN-21266
   a purine base lesion in DNA + H2O => a [DNA]-nucleotide-3'-phosphate + a 5'-phospho-[DNA] + 4-oxo-2-pentenal + a modified nucleobase  (cytosol)
   Genes: (bin_006_contig23_9192_9410_-) or (bin_006_contig45_25971_26627_+) or (bin_006_contig23_9440_9838_-)

529. RXN-14812
   keto-D-fructose 6-phosphate <=> β-D-fructofuranose 6-phosphate  (cytosol)

530. RXN-18435
   a 7,8-dihydro-8-oxoguanine in DNA + H2O => 7,8-dihydro-8-oxoguanine + a 5'-phospho-[DNA] + a [DNA]-nucleotide-3'-phosphate + 4-oxo-2-pentenal + 2 H+  (cytosol)
   Genes: (bin_006_contig23_9192_9410_-) or (bin_006_contig45_25971_26627_+) or (bin_006_contig23_9440_9838_-)

531. RXN-8315
   H+ + sulfite <=> hydrogensulfite  (cytosol)

532. RXN-22605
   (S)-lactate + H+ => (S)-lactic acid  (cytosol)

533. 2-dehydro-L-idonate:NADP+ 5-oxidoreductase
   2-keto-L-gulonate + NADP+ <=> 2,5-didehydro-D-gluconate + NADPH + H+  (cytosol)
   Genes: (bin_006_contig49_42973_43122_-) or (bin_006_contig49_43200_43835_-)

534. rxn02265
   preuroporphyrinogen => uroporphyrinogen-I + H2O  (cytosol)

535. Uroporphyrinogen I carboxy-lyase
   uroporphyrinogen-I + 4 H+ => coproporphyrinogen I + 4 CO2  (cytosol)
   Genes: bin_006_contig47_9894_10967_-

536. RXN-10016
   autoinducer 2 => (2S,4S)-2-methyl-2,4-dihydroxydihydrofuran-3-one  (cytosol)

537. RXN-10018
   (2S,4S)-2-methyl-2,4-dihydroxydihydrofuran-3-one + H2O => (2S,4S)-2-methyl-2,3,3,4-tetrahydroxytetrahydrofuran  (cytosol)

538. glycerate kinase
   D-glycerate + ATP <=> H+ + 2-phospho-D-glycerate + ADP  (cytosol)
   Genes: bin_006_contig63_6558_7169_-

539. RXN-15510
   a [protein]-Nπ-phospho-L-histidine + 2-phospho-D-glycerate <=> a [protein]-L-histidine + 2,3-diphospho-D-glycerate  (cytosol)

540. RXN-15511
   a [protein]-L-histidine + 2,3-diphospho-D-glycerate <=> a [protein]-Nπ-phospho-L-histidine + 3-phospho-D-glycerate  (cytosol)

541. RXN-15512
   a [protein]-Nπ-phospho-L-histidine + 2/3-phospho-D-glycerate <=> a [protein]-L-histidine + 2,3-diphospho-D-glycerate  (cytosol)

542. RXN-15509
   a [protein]-L-histidine + 2,3-diphospho-D-glycerate <=> a [protein]-Nπ-phospho-L-histidine + 2/3-phospho-D-glycerate  (cytosol)

543. 2.7.13.3-RXN
   a [protein]-L-histidine + ATP => a [protein]-N-phospho-L-histidine + ADP + H+  (cytosol)
   Genes: (bin_006_contig9_261776_262321_+) or (bin_006_contig18_807_944_+) or (bin_006_contig52_44452_45492_-) or (bin_006_contig33_28572_28721_+) or (bin_006_contig59_38201_38530_-) or (bin_006_contig43_20810_23338_-) or (bin_006_contig25_4294_4560_+) or (bin_006_contig33_28757_29254_+) or (bin_006_contig9_261346_261711_+) or (bin_006_contig43_17376_18950_+) or (bin_006_contig59_163605_164009_+) or (bin_006_contig33_489522_490052_-) or (bin_006_contig18_950_1189_+) or (bin_006_contig45_48209_49321_-) or (bin_006_contig33_490532_490909_-) or (bin_006_contig25_3780_4043_+) or (bin_006_contig52_7671_8534_+) or (bin_006_contig18_203_622_+) or (bin_006_contig53_3_431_-) or (bin_006_contig25_3025_3663_+) or (bin_006_contig61_62929_63978_-) or (bin_006_contig25_4436_4786_+) or (bin_006_contig18_1649_1798_+) or (bin_006_contig33_490197_490535_-) or (bin_006_contig17_8018_8479_-) or (bin_006_contig33_29269_29886_+) or (bin_006_contig54_144270_144422_-) or (bin_006_contig59_38527_40071_-) or (bin_006_contig43_18883_20025_+) or (bin_006_contig52_8552_9118_+) or (bin_006_contig64_14712_15446_+) or (bin_006_contig18_2_166_+) or (bin_006_contig63_219724_221157_+) or (bin_006_contig64_13873_14703_+) or (bin_006_contig17_7419_7994_-) or (bin_006_contig18_1460_1648_+) or (bin_006_contig54_144440_144778_-) or (bin_006_contig9_260931_261272_+) or (bin_006_contig59_164480_164956_+) or (bin_006_contig54_144783_144938_-)

544. RXN-15651
   2-oxoglutaramate => 2-hydroxy-5-oxoproline  (cytosol)

545. lipopolysaccharide glucosyltransferase I
   UDP-α-D-glucose + galactosyl-(glucosyl)2-(heptosyl)3-Kdo2-lipid A-bisphosphate (E. coli) => galactosyl-(glucosyl)3-(heptosyl)3-Kdo2-lipid A-bisphosphate (E. coli) + UDP + H+  (cytosol)
   Genes: (bin_006_contig23_5337_5630_+) or (bin_006_contig45_33386_34198_+) or (bin_006_contig23_5712_5915_+) or (bin_006_contig23_6014_6412_+)

546. Sulfate-ABC transport
   ATP [cytosol] + sulfate [extracellular] + H2O [cytosol] => ADP [cytosol] + sulfate [cytosol] + phosphate [cytosol] + H+ [cytosol]
   Genes: (bin_006_contig64_243134_243832_-) or (bin_006_contig52_47568_48731_-) or (bin_006_contig64_243844_244377_-) or (bin_006_contig64_242712_243137_-)

547. Thiosulfate-ABC transport
   ATP [cytosol] + thiosulfate [extracellular] + H2O [cytosol] => ADP [cytosol] + phosphate [cytosol] + thiosulfate [cytosol] + H+ [cytosol]
   Genes: (bin_006_contig64_243134_243832_-) or (bin_006_contig52_47568_48731_-) or (bin_006_contig64_243844_244377_-) or (bin_006_contig64_242712_243137_-)

548. RXN-19040
   S-sulfanylglutathione + sulfite + H+ <=> glutathione + thiosulfate  (cytosol)
   Genes: (bin_006_contig52_113909_114178_+) or (bin_006_contig45_44509_44778_+) or (bin_006_contig52_113185_113760_+) or (bin_006_contig59_154580_154912_+)

549. RXN-20693
   2 glutathione + an organic hydroperoxide => glutathione disulfide + H2O + an alcohol  (cytosol)
   Genes: (bin_006_contig45_84998_85732_-) or (bin_006_contig33_36175_36777_-) or (bin_006_contig54_119291_119794_-) or (bin_006_contig52_72720_73184_+) or (bin_006_contig9_271804_272367_-)

550. RXN-19611
   glutathione + 2,2-dichloroacetate => S-(2-chlorocarboxymethyl)-glutathione + chloride + H+  (cytosol)
   Genes: (bin_006_contig36_2770_3417_+) or (bin_006_contig59_81003_81533_-) or (bin_006_contig64_183172_184152_-) or (bin_006_contig9_212459_212752_-)

551. CPO
   an organic molecule + chloride + hydrogen peroxide + H+ => an organochlorine compound + 2 H2O  (cytosol)
   Genes: (bin_006_contig63_211089_211547_-) or (bin_006_contig63_211544_212047_-)

552. RXN-19612
   S-(2-chlorocarboxymethyl)-glutathione + H2O => glyoxylate + glutathione + chloride + H+  (cytosol)

553. RXN-18407
   2,3,6-trichlorohydroquinone + glutathione => 2,6-dichloro-3-(glutathion-S-yl)-hydroquinone + chloride  (cytosol)
   Genes: (bin_006_contig36_2770_3417_+) or (bin_006_contig59_81003_81533_-) or (bin_006_contig64_183172_184152_-) or (bin_006_contig9_212459_212752_-)

554. RXN-18403
   2,6-dichloro-3-(glutathion-S-yl)-hydroquinone + glutathione => H+ + 2,6-dichlorohydroquinone + glutathione disulfide  (cytosol)
   Genes: bin_006_contig64_183172_184152_-

555. RXN-18405
   2,3,5,6-tetrachlorohydroquinone + glutathione + H+ => 2,3,5-trichloro-6-(glutathion-S-yl)-hydroquinone + chloride  (cytosol)
   Genes: (bin_006_contig36_2770_3417_+) or (bin_006_contig59_81003_81533_-) or (bin_006_contig64_183172_184152_-) or (bin_006_contig9_212459_212752_-)

556. RXN-18406
   2,3,5-trichloro-6-(glutathion-S-yl)-hydroquinone + glutathione => 2,3,6-trichlorohydroquinone + glutathione disulfide + H+  (cytosol)
   Genes: bin_006_contig64_183172_184152_-

557. glutathione transferase
   2,3,6-trichlorohydroquinone + 2 glutathione => 2,6-dichlorohydroquinone + chloride + glutathione disulfide + H+  (cytosol)
   Genes: bin_006_contig64_183172_184152_-

558. glutathione transferase
   2,3,5,6-tetrachlorohydroquinone + 2 glutathione => 2,3,6-trichlorohydroquinone + chloride + glutathione disulfide  (cytosol)
   Genes: bin_006_contig64_183172_184152_-

559. gamma-L-Glutamyl-L-cysteinyl-glycine:spermidine amidase
   glutathionylspermidine + H2O <=> glutathione + spermidine  (cytosol)
   Genes: (bin_006_contig16_132242_132463_+) or (bin_006_contig16_130585_132069_+) or (bin_006_contig16_132066_132227_+)

560. RXN-18402
   2-(glutathion-S-yl)-hydroquinone + glutathione => hydroquinone + glutathione disulfide  (cytosol)
   Genes: bin_006_contig64_183172_184152_-

561. RXN0-7010
   6-(glutathion-S-yl)-2-methylhydroquinone + glutathione => toluquinol + glutathione disulfide  (cytosol)
   Genes: bin_006_contig64_183172_184152_-

562. thermospermine synthase
   S-adenosyl 3-(methylsulfanyl)propylamine + spermidine => S-methyl-5'-thioadenosine + thermospermine + H+  (cytosol)
   Genes: bin_006_contig64_359829_360767_-

563. RXN-16765
   NADPH => 1,2-dihydro-β-NADP  (cytosol)

564. GTP phosphohydrolase (vesicle-releasing)
   GTP + H2O => H+ + GDP + phosphate  (cytosol)
   Genes: (bin_006_contig33_1_132_+) or (bin_006_contig44_164233_165195_+) or (bin_006_contig44_163835_164341_+)

565. 3-methyladenine DNA glycosylase II
   an alkylated DNA + H2O => a DNA containing an apurinic/apyrimidinic site + an alkylated nucleobase  (cytosol)
   Genes: (bin_006_contig33_214037_214369_-) or (bin_006_contig33_214438_215235_-)

566. type II site-specific deoxyribonuclease
   a double stranded DNA + H2O => a double stranded DNA with 5'-terminal phosphate  (cytosol)
   Genes: (bin_006_contig44_41063_41635_-) or (bin_006_contig44_40860_41063_-)

567. ATP:sedoheptulose 7-phosphate
   ATP + D-sedoheptulose => ADP + D-sedoheptulose 1-phosphate + H+  (cytosol)
   Genes: (bin_006_contig16_149127_149471_-) or (bin_006_contig16_148782_149039_-) or (bin_006_contig63_207878_208384_+) or (bin_006_contig33_103151_104200_+)

568. RXN-22287
   hydrosulfide <=> S2- + H+  (cytosol)

569. (R)-2-Methylmalate hydro-lyase
   (R)-citramalate <=> citraconate + H2O  (cytosol)
   Genes: (bin_006_contig42_5062_5304_-) or (bin_006_contig42_6263_6622_-) or (bin_006_contig64_305028_305780_-) or (bin_006_contig64_305719_306429_-) or (bin_006_contig64_304412_305017_-) or (bin_006_contig42_5267_5515_-) or (bin_006_contig42_5960_6232_-) or (bin_006_contig42_5779_5925_-)

570. NADH dehydrogenase (quinone)
   NADH + menadione + H+ => NAD+ + menadiol  (cytosol)
   Genes: (bin_006_contig43_42552_43190_-) or (bin_006_contig43_50476_50916_-) or (bin_006_contig43_47350_47670_-) or (bin_006_contig43_49780_50460_-) or (bin_006_contig33_470686_471816_+) or (bin_006_contig43_41303_41647_-) or (bin_006_contig43_42212_42496_-) or (bin_006_contig43_44856_45710_-) or (bin_006_contig43_43187_44314_-) or (bin_006_contig33_471828_471989_+) or (bin_006_contig43_47867_48817_-) or (bin_006_contig43_44317_44856_-) or (bin_006_contig43_35879_37132_-) or (bin_006_contig43_45752_45901_-) or (bin_006_contig43_41092_41328_-) or (bin_006_contig43_48754_49665_-)

571. 4-Hydroxybenzoyl-CoA hydrolase
   4-hydroxybenzoyl-CoA + H2O => H+ + 4-Hydroxybenzoate + CoA  (cytosol)
   Genes: bin_006_contig33_207546_207950_+

572. rxn03894
   all-trans-hexaprenyl diphosphate + 4-Hydroxybenzoate => 4-hydroxy-3-hexaprenylbenzoate + diphosphate  (cytosol)
   Genes: bin_006_contig64_31316_32200_+

573. 4-hydroxybenzoate nonaprenyltransferase
   an isoprenoid diphosphate + 4-Hydroxybenzoate => a 4-hydroxy-3-polyprenylbenzoate + diphosphate  (cytosol)
   Genes: bin_006_contig64_31316_32200_+

574. RXN-15309
   a 4-hydroxy-3-polyprenylbenzoate + H+ => a 2-(all-trans-polyprenyl)phenol + CO2  (cytosol)
   Genes: bin_006_contig62_8348_9832_-

575. RXN-21230
   a 6,7-dihydropteridine => a 7,8-dihydropteridine  (cytosol)

576. D-aminopeptidase
   a peptide with an N-terminal D-amino acid + H2O => a D-amino acid + a peptide  (cytosol)
   Genes: (bin_006_contig63_15562_15948_+) or (bin_006_contig3_7657_7809_+) or (bin_006_contig63_14994_15392_+) or (bin_006_contig3_8334_8720_+) or (bin_006_contig3_7892_8164_+)

577. RXN-15140
   2'-deoxyadenosine + 2 hydroxyl radical => 2-oxo-2'-deoxyadenosine + H2O  (cytosol)

578. 2,5-Dihydro-5-oxofuran-2-acetate lyase (decyclizing)
   (+)-muconolactone <=> H+ + cis,cis-muconate  (cytosol)
   Genes: (bin_006_contig3_2090_2329_+) or (bin_006_contig63_8595_8951_+) or (bin_006_contig3_1367_1723_+) or (bin_006_contig63_9009_9170_+) or (bin_006_contig63_9318_9557_+) or (bin_006_contig3_1781_1942_+)

579. O3-Acetyl-L-serine acetate-lyase (adding hydrogen sulfide)
   O-acetyl-L-serine + hydrogen selenide => L-selenocysteine + acetate + H+  (cytosol)
   Genes: (bin_006_contig52_31835_32803_+) or (bin_006_contig52_46685_47152_-) or (bin_006_contig33_76165_76887_-) or (bin_006_contig52_47062_47517_-) or (bin_006_contig33_75513_76202_-)

580. RXN-17900
   phosphoribulosylformimino-AICAR-phosphate + ammonia => D-erythro-1-(imidazol-4-yl)-glycerol 3-phosphate + 5-amino-1-(5-phospho-D-ribosyl)imidazole-4-carboxamide + H2O  (cytosol)

581. Orthophosphate-ABC transport
   ATP [cytosol] + phosphate [extracellular] + H2O [cytosol] => ADP [cytosol] + 2 phosphate [cytosol] + H+ [cytosol]
   Genes: bin_006_contig61_85536_86315_+

582. L-idonate 2-dehydrogenase
   L-idonate + NADP+ => 5-dehydro-D-gluconate + NADPH + H+  (cytosol)
   Genes: (bin_006_contig63_317138_317404_+) or (bin_006_contig63_317469_318173_+)

583. RXN-22326
   arsenate [extracellular] + ATP [cytosol] + H2O [cytosol] => arsenate [cytosol] + ADP [cytosol] + phosphate [cytosol] + H+ [cytosol]
   Genes: bin_006_contig61_85536_86315_+

584. RNA*DNA hybrid ribonucleotidohydrolase
   a RNA-DNA hybrid + H2O => DNA + a nucleoside 5'-monophosphate  (cytosol)
   Genes: (bin_006_contig52_223780_224247_+) or (bin_006_contig29_889_1254_-) or (bin_006_contig52_222996_223727_-) or (bin_006_contig64_405167_405589_+) or (bin_006_contig64_405550_405774_+)

585. beta-aspartyl dipeptidase
   a [peptide] with N-terminal β aspartate + H2O => L-aspartate + a peptide  (cytosol)
   Genes: (bin_006_contig63_292766_293038_-) or (bin_006_contig63_293308_293730_-)

586. RXN-10
   O-ureido-L-homoserine + L-aspartate + ATP => H+ + canavaninosuccinate + AMP + diphosphate  (cytosol)
   Genes: bin_006_contig45_82256_83467_+

587. L-Aspartate racemase
   L-aspartate => D-aspartate  (cytosol)
   Genes: bin_006_contig9_109170_109859_+

588. L-Aspartate:ammonia ligase (AMP-forming)
   ATP + L-aspartate + ammonia => diphosphate + AMP + L-asparagine  (cytosol)

589. amino-acid racemase
   L-asparagine <=> D-asparagine  (cytosol)
   Genes: (bin_006_contig62_58607_59431_-) or (bin_006_contig45_90712_91563_+)

590. aspartate-ammonia ligase
   ATP + L-aspartate + ammonium => diphosphate + AMP + L-asparagine + H+  (cytosol)
   Genes: (bin_006_contig33_162939_163457_-) or (bin_006_contig33_162672_162917_-) or (bin_006_contig33_163400_164335_-)

591. RXN-21711
   N-β-aspartyl-L-arginine + H2O => L-aspartate + L-arginine  (cytosol)
   Genes: (bin_006_contig63_292766_293038_-) or (bin_006_contig63_293308_293730_-)

592. beta-phosphoglucomutase
   β-D-glucopyranose 1-phosphate <=> β-D-glucose 6-phosphate  (cytosol)
   Genes: (bin_006_contig16_77597_77815_+) or (bin_006_contig16_77131_77262_+) or (bin_006_contig16_77300_77596_+) or (bin_006_contig44_158462_159028_+)

593. RXN-16996
   glucose-1,6-bisphosphate + a β-phosphoglucomutase + H+ <=> β-D-glucose 6-phosphate + a phosphorylated β-phosphoglucomutase  (cytosol)

594. alpha-D-Glucose 6-phosphate ketol-isomerase
   α-D-glucose 6-phosphate <=> β-D-glucose 6-phosphate  (cytosol)
   Genes: bin_006_contig54_42514_43302_-

595. RXN-16995
   a phosphorylated β-phosphoglucomutase + β-D-glucopyranose 1-phosphate <=> glucose-1,6-bisphosphate + a β-phosphoglucomutase + H+  (cytosol)

596. RXN0-3241
   β-aspartyl dipeptide + H2O => L-aspartate + a proteinogenic amino acid  (cytosol)
   Genes: (bin_006_contig63_292766_293038_-) or (bin_006_contig63_293308_293730_-)

597. hexokinase
   a D-hexose + ATP => D-hexose 6-phosphate + ADP + H+  (cytosol)
   Genes: (bin_006_contig52_10051_11013_-) or (bin_006_contig18_2387_2740_-) or (bin_006_contig18_3203_3538_-) or (bin_006_contig18_2820_3152_-)

598. RXN0-6370
   nitrate [extracellular] + 2 e- [cytosol] + 2 H+ [extracellular] => nitrite [extracellular] + H2O [extracellular]

599. Urea-1-carboxylate amidohydrolase
   urea-1-carboxylate + H2O + 3 H+ => 2 ammonium + 2 CO2  (cytosol)
   Genes: (bin_006_contig63_227857_228141_+) or (bin_006_contig63_228545_228751_+) or (bin_006_contig7_3027_3311_+) or (bin_006_contig33_188999_189928_+) or (bin_006_contig7_3715_3921_+)

600. 16S rRNA (guanine527-N7)-methyltransferase
   S-adenosyl-L-methionine + a guanine527 in 16S rRNA => S-adenosyl-L-homocysteine + an N7-methylguanine527 in 16S rRNA  (cytosol)
   Genes: (bin_006_contig61_16577_16912_+) or (bin_006_contig61_16933_17196_+)

601. RXN0-6994
   methyl β-D-glucoside 6-phosphate + H2O => β-D-glucose 6-phosphate + methanol  (cytosol)
   Genes: (bin_006_contig44_14471_15190_-) or (bin_006_contig64_283348_283611_+) or (bin_006_contig64_283247_283408_+) or (bin_006_contig64_283605_284636_+) or (bin_006_contig44_15214_15861_-)

602. Hydorogen-peroxide:hydrogen-peroxide oxidoreductase
   methanol + hydrogen peroxide => formaldehyde + 2 H2O  (cytosol)
   Genes: (bin_006_contig17_10125_10808_-) or (bin_006_contig17_10751_11593_-)

603. tRNA (adenine-N6-)-methyltransferase
   S-adenosyl-L-methionine + an adenine in tRNA => S-adenosyl-L-homocysteine + an N6-methyladenine in tRNA + H+  (cytosol)
   Genes: bin_006_contig52_185165_185917_-

604. L-lysyl-D-alanine carboxypeptidase
   N-acetyl-D-glucosaminyl-N-acetylmuramoyl-L-alanyl-D-glutamyl-6-carboxy-L-lysyl-D-alanine + H2O => N-acetyl-D-glucosaminyl-N-acetylmuramoyl-L-alanyl-D-glutamyl-6-carboxy-L-lysine + D-alanine  (cytosol)
   Genes: (bin_006_contig16_113163_113639_-) or (bin_006_contig16_60481_60681_-) or (bin_006_contig16_154558_155073_+) or (bin_006_contig16_155133_155498_+) or (bin_006_contig9_299432_299737_+) or (bin_006_contig16_112619_113155_-)

605. 3.4.11.1-RXN
   a peptide with an N-terminal Xaa-L-proline + H2O => a proteinogenic amino acid + a peptide with an N-terminal L-proline + H+  (cytosol)
   Genes: (bin_006_contig49_154901_155386_+) or (bin_006_contig63_163057_164568_-) or (bin_006_contig49_155413_156231_+)

606. 3.4.11.1-RXN
   a peptide with an N-terminal Xaa-L-proline + H2O => a proteinogenic amino acid + a peptide with an N-terminal L-proline + H+  (cytosol)
   Genes: (bin_006_contig49_154901_155386_+) or (bin_006_contig49_155413_156231_+)

607. RNase III
   RNase III mRNA processing substrate + 2 H2O => RNase III processing product mRNA + 2 an mRNA fragment  (cytosol)
   Genes: bin_006_contig52_178218_178898_-

608. ATP phosphohydrolase (protein-secreting)
   wound RNA + ATP + H2O => an unwound RNA + ADP + phosphate + H+  (cytosol)
   Genes: (bin_006_contig54_130896_131789_+) or (bin_006_contig64_373956_374918_+) or (bin_006_contig64_372364_373956_+) or (bin_006_contig63_128084_128305_+) or (bin_006_contig63_126429_128075_+) or (bin_006_contig54_133569_134120_+) or (bin_006_contig54_134042_134887_+) or (bin_006_contig52_186114_187448_+) or (bin_006_contig13_8363_9652_-) or (bin_006_contig1_2020_2403_-) or (bin_006_contig9_265890_267266_+) or (bin_006_contig54_131983_133602_+)

609. RXN-20914
   a 1-palmitoyl-2-acyl-phosphatidylethanolamine + lipid A-core oligosaccharide (E. coli K-12 core type) => a hepta-acylated core oligosaccharide lipid A (E. coli K-12 type) + a 1-lysophosphatidylethanolamine  (cytosol)
   Genes: bin_006_contig33_139199_139771_+

610. acyl-[acyl-carrier protein]:O-(2-acyl-sn-glycero-3-phospho)-ethanolamine O-acyltransferase
   an acyl-[acyl-carrier protein] + a 1-lysophosphatidylethanolamine <=> a soluble [acyl-carrier protein] + a phosphatidylethanolamine  (cytosol)
   Genes: (bin_006_contig44_36343_36840_+) or (bin_006_contig44_36876_37283_+) or (bin_006_contig44_35120_36379_+)

611. acyl-[acyl-carrier-protein] synthetase  (n-C16:0)
   palmitate + a soluble [acyl-carrier protein] + ATP => a palmitoyl-[acp] + AMP + diphosphate  (cytosol)
   Genes: (bin_006_contig44_36343_36840_+) or (bin_006_contig44_36876_37283_+) or (bin_006_contig44_35120_36379_+)

612. acyl-[acyl-carrier-protein] synthetase (n-C14:0)
   tetradecanoate + a soluble [acyl-carrier protein] + ATP => a myristoyl-[acp] + AMP + diphosphate  (cytosol)
   Genes: (bin_006_contig44_36343_36840_+) or (bin_006_contig44_36876_37283_+) or (bin_006_contig44_35120_36379_+)

613. RXN2DNV-7
   a myristoyl-[acp] + α-Kdo-(2->4)-α-Kdo-(2->6)-(octadecanoyl)-lipid IVA (H. pylori) => α-D-Kdo-(2→4)-α-D-Kdo-(2→6)-lipid A (H. pylori) + a soluble [acyl-carrier protein]  (cytosol)
   Genes: (bin_006_contig9_10316_11017_-) or (bin_006_contig9_10056_10307_-)

614. octanoyl:GcvH transferase
   an octanoyl-[acp] + [glycine cleavage system lipoyl-carrier protein]-L-lysine <=> a [glycine-cleavage complex H protein] N6-octanoyl-L-lysine + a soluble [acyl-carrier protein] + H+  (cytosol)
   Genes: bin_006_contig33_141895_142491_-

615. RXN-16286
   a phosphatidylethanolamine + α-D-Kdo-(2→4)-α-D-Kdo-(2→6)-lipid A (E. coli) => a 1,2-diacyl-sn-glycerol + 7-O-[2-aminoethoxy(hydroxy)phosphoryl]-α-D-Kdo-(2→4)-α-D-Kdo-(2→6)-lipid A  (cytosol)
   Genes: bin_006_contig59_105229_106917_+

616. 1,2-diacylglycerol kinase (ambiguous)
   ATP + a 1,2-diacyl-sn-glycerol => H+ + a phosphatidate + ADP  (cytosol)
   Genes: bin_006_contig64_34813_35190_+

617. RXN0-4581
   a phosphatidylethanolamine + α-Kdo-(2->4)-α-Kdo-(2->6)-lipid IVA (E. coli) => a 1,2-diacyl-sn-glycerol + 7-O-[2-aminoethoxy(hydroxy)phosphoryl]-α-D-Kdo-(2→4)-α-D-Kdo-(2→6)-lipid IVA  (cytosol)
   Genes: bin_006_contig59_105229_106917_+

618. RXN-22561
   a phosphatidylethanolamine + lipid A-core oligosaccharide (E. coli K-12 core type) => a 1,2-diacyl-sn-glycerol + lipid A-core oligosaccharide phosphoethanolamine (KdoII)  (cytosol)
   Genes: bin_006_contig59_105229_106917_+

619. RXN-19311
   a 1-lysophosphatidylethanolamine + H2O => a carboxylate + sn-glycero-3-phosphoethanolamine + H+  (cytosol)
   Genes: bin_006_contig62_40591_41631_-

620. glycerophosphorylethanolamine phosphodiesterase
   sn-glycero-3-phosphoethanolamine + H2O => sn-glycerol 3-phosphate + ethanolamine + H+  (cytosol)
   Genes: (bin_006_contig59_145550_145732_+) or (bin_006_contig59_145765_146181_+)

621. RXN-19609
   2,2-dichloroacetate + H2O => glyoxylate + 2 chloride + 2 H+  (cytosol)
   Genes: (bin_006_contig36_2770_3417_+) or (bin_006_contig59_81003_81533_-) or (bin_006_contig64_183172_184152_-) or (bin_006_contig9_212459_212752_-)

622. RXN-10674
   an apo-AsbD acyl-carrier protein + CoA <=> adenosine 3',5'-bisphosphate + a holo-[AsbD acyl-carrier protein] + H+  (cytosol)
   Genes: bin_006_contig52_175429_175809_-

623. Adenosine 3',5'-bisphosphate 3'(2')-phosphohydrolase
   adenosine 3',5'-bisphosphate + H2O => phosphate + AMP  (cytosol)
   Genes: (bin_006_contig64_160798_161214_+) or (bin_006_contig64_160475_160774_+)

624. RXN-10994
   an apo-[VibB aryl-carrier protein] + CoA <=> a holo-[VibB aryl-carrier protein] + adenosine 3',5'-bisphosphate + H+  (cytosol)
   Genes: bin_006_contig52_175429_175809_-

625. RXN-19448
   2,3-dihydroxybenzoate + a holo-[VibB aryl-carrier protein] + ATP => a 2,3-dihydroxybenzoyl-[VibB] + AMP + diphosphate  (cytosol)
   Genes: (bin_006_contig63_93575_94378_-) or (bin_006_contig63_92770_92985_-)

626. RXN-10991
   (2,3-dihydroxybenzoyl)adenylate + a holo-[VibB aryl-carrier protein] <=> a 2,3-dihydroxybenzoyl-[VibB] + AMP + H+  (cytosol)

627. RXN-16759
   an apo-[LYS2 L-2-aminoadipyl-carrier-protein] + CoA => adenosine 3',5'-bisphosphate + a holo-[LYS2 L-2-aminoadipyl-carrier-protein] + H+  (cytosol)
   Genes: bin_006_contig52_175429_175809_-

628. RXN0-4261
   ATP + H2O + a supercoiled duplex DNA => ADP + phosphate + 2 a single stranded DNA  (cytosol)
   Genes: (bin_006_contig61_75621_75776_-) or (bin_006_contig61_76171_76479_-) or (bin_006_contig54_19936_20979_+) or (bin_006_contig54_19577_19801_+) or (bin_006_contig33_373301_373891_+) or (bin_006_contig62_54747_55802_-) or (bin_006_contig33_259508_259762_+) or (bin_006_contig64_41113_42405_+) or (bin_006_contig61_75809_76174_-) or (bin_006_contig62_54563_54694_-) or (bin_006_contig33_373828_375354_+) or (bin_006_contig61_75170_75613_-) or (bin_006_contig13_4812_6839_+) or (bin_006_contig62_55718_56230_-) or (bin_006_contig33_258939_259490_+) or (bin_006_contig54_21027_21536_+) or (bin_006_contig33_260028_260573_+) or (bin_006_contig9_15477_16097_-) or (bin_006_contig33_259675_260052_+) or (bin_006_contig33_258467_258607_+) or (bin_006_contig61_74823_75173_-) or (bin_006_contig1_2_427_+) or (bin_006_contig62_43883_44905_-) or (bin_006_contig9_16372_16725_-) or (bin_006_contig61_74402_74821_-) or (bin_006_contig62_54069_54563_-) or (bin_006_contig62_43071_43886_-)

629. RXN-19493
   an apo-[aryl-carrier protein] + CoA => adenosine 3',5'-bisphosphate + a holo-[aryl-carrier protein] + H+  (cytosol)
   Genes: bin_006_contig52_175429_175809_-

630. RXN-19477
   an apo [peptidyl-carrier protein] + CoA => adenosine 3',5'-bisphosphate + a holo [peptidyl-carrier protein] + H+  (cytosol)
   Genes: bin_006_contig52_175429_175809_-

631. D-aspartyl/L-isoaspartyl methyltransferase
   S-adenosyl-L-methionine + a [protein]-L-β-isoaspartate => S-adenosyl-L-homocysteine + a protein L-β-isoaspartate α-methyl ester  (cytosol)
   Genes: bin_006_contig44_110405_110845_+

632. hydroxyacylglutathione hydrolase
   S-(2-hydroxyacyl)glutathione + H2O => glutathione + a 2-hydroxy carboxylate + H+  (cytosol)
   Genes: (bin_006_contig33_342743_343177_+) or (bin_006_contig52_225007_225777_+) or (bin_006_contig9_283426_283821_+) or (bin_006_contig9_283238_283402_+) or (bin_006_contig9_283853_284077_+) or (bin_006_contig33_343203_343331_+)

633. D-Gluconate:(acceptor) 2-oxidoreductase
   D-gluconate + FAD + H+ <=> 2-keto-D-gluconate + FADH2  (cytosol)
   Genes: (bin_006_contig64_90171_90908_+) or (bin_006_contig64_90911_91468_+) or (bin_006_contig64_91347_92657_+)

634. D-gluconate:NADP+ oxidoreductase
   D-gluconate + NADP+ <=> 2-keto-D-gluconate + NADPH + H+  (cytosol)
   Genes: bin_006_contig59_122236_123213_-

635. RXN-15296
   6-sulfo-D-quinovose <=> 6-deoxy-6-sulfo-D-fructose  (cytosol)
   Genes: (bin_006_contig59_90788_91729_-) or (bin_006_contig59_90219_90590_-)

636. RXN-9987
   UDP-N-acetyl-α-D-glucosamine + H2O => N-acetyl-α-D-mannosamine + UDP + H+  (cytosol)
   Genes: (bin_006_contig1_7654_7791_+) or (bin_006_contig1_7897_8400_+) or (bin_006_contig13_13918_14061_+) or (bin_006_contig13_14079_15086_+)

637. RXN-10856
   D-erythro-7,8-dihydroneopterin <=> 7,8-dihydromonapterin  (cytosol)
   Genes: bin_006_contig49_13302_13709_+

638. RXN-10857
   7,8-dihydromonapterin => glycolaldehyde + 6-(hydroxymethyl)-7,8-dihydropterin  (cytosol)
   Genes: bin_006_contig49_13302_13709_+

639. 16S rRNA (uracil1498-N3)-methyltransferase
   S-adenosyl-L-methionine + a uracil1498 in 16S rRNA => S-adenosyl-L-homocysteine + an N3-methyluracil1498 in 16S rRNA + H+  (cytosol)
   Genes: (bin_006_contig49_129494_129961_-) or (bin_006_contig49_129231_129503_-)

640. 3.4.21.92-RXN
   a protein + H2O => 2 a peptide + 2 H+  (cytosol)
   Genes: (bin_006_contig33_69817_71469_+) or (bin_006_contig33_69119_69808_+)

641. 3.4.21.92-RXN
   a protein + ATP + 2 H2O => 2 a peptide + ADP + phosphate + 3 H+  (cytosol)
   Genes: bin_006_contig33_66871_67527_+

642. 6,7-dihydropteridine reductase
   an N10-formyltetrahydrofolate + NAD+ <=> an N10-formyl-7,8-dihydrofolate + NADH + H+  (cytosol)
   Genes: (bin_006_contig17_4700_5344_-) or (bin_006_contig52_157472_158476_+)

643. D-glycero-alpha-D-manno-heptose 1,7-bisphosphate 7-phosphatase
   D-glycero-α-D-manno-heptose 1,7-bisphosphate + H2O => D-glycero-α-D-manno-heptose 1-phosphate + phosphate  (cytosol)
   Genes: bin_006_contig64_421656_422222_+

644. RXN-18589
   3-dehydro-4-phospho-D-erythronate + H+ => glycerone phosphate + CO2  (cytosol)
   Genes: (bin_006_contig59_74072_74248_-) or (bin_006_contig59_74317_74682_-)

645. protein disulfide isomerase
   a protein with incorrect disulfide bonds => a protein with correct disulfide bonds  (cytosol)
   Genes: (bin_006_contig52_73396_74136_+) or (bin_006_contig49_178526_179128_+) or (bin_006_contig43_94420_94977_-) or (bin_006_contig52_74190_74459_+) or (bin_006_contig64_120249_121181_-) or (bin_006_contig52_74456_74878_+) or (bin_006_contig64_121079_121402_-) or (bin_006_contig45_2627_3259_+) or (bin_006_contig64_265890_266228_+) or (bin_006_contig64_121441_121992_-) or (bin_006_contig64_265087_265971_+)

646. ABC-type xenobiotic transporter
   ATP [cytosol] + a xenobiotic [cytosol] + H2O [cytosol] => ADP [cytosol] + phosphate [cytosol] + a xenobiotic [extracellular]
   Genes: (bin_006_contig33_80365_80679_+) or (bin_006_contig33_327117_329153_+) or (bin_006_contig33_78917_80323_+)

647. RXN-18588
   3-dehydro-4-phospho-L-erythronate + H+ => glycerone phosphate + CO2  (cytosol)
   Genes: (bin_006_contig59_74072_74248_-) or (bin_006_contig59_74317_74682_-)

648. ABC-type xenobiotic transporter
   ATP [cytosol] + a penicillin [cytosol] + H2O [cytosol] <=> ADP [cytosol] + a penicillin [extracellular] + phosphate [cytosol] + H+ [cytosol]
   Genes: (bin_006_contig33_80365_80679_+) or (bin_006_contig33_327117_329153_+) or (bin_006_contig33_78917_80323_+)

649. ABC-type xenobiotic transporter
   ATP [cytosol] + a macrolide antibiotic [cytosol] + H2O [cytosol] <=> ADP [cytosol] + a macrolide antibiotic [extracellular] + phosphate [cytosol] + H+ [cytosol]
   Genes: (bin_006_contig33_80365_80679_+) or (bin_006_contig33_327117_329153_+) or (bin_006_contig33_78917_80323_+)

650. ABC-type xenobiotic transporter
   ATP [cytosol] + an oligomycin [cytosol] + H2O [cytosol] => ADP [cytosol] + phosphate [cytosol] + an oligomycin [extracellular]
   Genes: (bin_006_contig33_80365_80679_+) or (bin_006_contig33_327117_329153_+) or (bin_006_contig33_78917_80323_+)

651. ABC-type xenobiotic transporter
   ATP [cytosol] + cefoperazone [cytosol] + H2O [cytosol] => ADP [cytosol] + cefoperazone [extracellular] + phosphate [cytosol] + H+ [cytosol]
   Genes: (bin_006_contig33_80365_80679_+) or (bin_006_contig33_327117_329153_+) or (bin_006_contig33_78917_80323_+)

652. L-lysine:[tRNAIle2]-cytidine34 ligase (AMP-forming)
   a cytidine34 in tRNAIle2 + L-lysine + ATP => a lysidine34 in tRNAIle2 + AMP + diphosphate + 2 H+  (cytosol)
   Genes: bin_006_contig64_411020_412315_+

653. 16S rRNA (guanine1516-N2)-methyltransferase
   S-adenosyl-L-methionine + a guanine1516 in 16S rRNA => an N2-methylguanine1516 in 16S rRNA + S-adenosyl-L-homocysteine + H+  (cytosol)
   Genes: bin_006_contig59_53830_54600_+

654. 68000-M signalpeptide hydrolase
   H2O + an oligopeptide => 2 a peptide  (cytosol)
   Genes: bin_006_contig59_51781_53823_+

655. RXN0-6998
   S-adenosyl-L-methionine + adenine2030 in 23S rRNA => an N6-methyladenine2030 in 23S rRNA + S-adenosyl-L-homocysteine + H+  (cytosol)
   Genes: (bin_006_contig59_50893_51438_-) or (bin_006_contig59_50595_50819_-)

656. glycerol-2-phosphatase
   glycerol 2-phosphate + H2O => glycerol + phosphate  (cytosol)
   Genes: bin_006_contig52_154367_155104_+

657. RXN-10953
   1D-myo-inositol 5-monophosphate + H2O => myo-inositol + phosphate  (cytosol)
   Genes: bin_006_contig52_154367_155104_+

658. RXN-10949
   1D-myo-inositol 6-monophosphate + H2O => myo-inositol + phosphate  (cytosol)
   Genes: bin_006_contig52_154367_155104_+

659. myo-Inositol 1-phosphate phosphahydrolase
   a myo-inositol monophosphate + H2O => myo-inositol + phosphate  (cytosol)
   Genes: bin_006_contig52_154367_155104_+

660. myo-Inositol 1-phosphate phosphahydrolase
   H2O + 1D-myo-inositol 1-monophosphate => myo-inositol + phosphate  (cytosol)
   Genes: bin_006_contig52_154367_155104_+

661. RXN-10949
   1D-myo-inositol 2-monophosphate + H2O => myo-inositol + phosphate  (cytosol)
   Genes: bin_006_contig52_154367_155104_+

662. myo-Inositol 4-phosphate phosphahydrolase
   1D-myo-inositol 4-monophosphate + H2O => myo-inositol + phosphate  (cytosol)
   Genes: bin_006_contig52_154367_155104_+

663. DNA-adenine-transferase
   an ssDNA with an apurinic/apyrimidinic site + H2O => a 5'-phosphooligonucleotide  (cytosol)
   Genes: (bin_006_contig9_287894_288073_+) or (bin_006_contig9_288042_288740_+)

664. tRNA (uracil-2'-O-)-methyltransferase
   S-adenosyl-L-methionine + a guanosine18 in tRNA => a 2'-O-methylguanosine18 in tRNA + S-adenosyl-L-homocysteine + H+  (cytosol)
   Genes: (bin_006_contig52_153508_153852_-) or (bin_006_contig61_76541_77185_-) or (bin_006_contig52_153899_154246_-)

665. 16S rRNA (cytosine967-C5)-methyltransferase
   S-adenosyl-L-methionine + a cytosine967 in 16S rRNA => a 5-methylcytosine967 in 16S rRNA + S-adenosyl-L-homocysteine + H+  (cytosol)
   Genes: bin_006_contig59_227042_228211_-

666. prepilin peptidase
   a type IV prepilin + H2O => a [protein] C-terminal glycine + an N-terminal L-phenylalanyl-[type IV prepilin]  (cytosol)
   Genes: bin_006_contig59_209412_210185_-

667. cysteine-type carboxypeptidase
   a cathepsin X substrate + H2O => a peptide + an L-amino acid  (cytosol)
   Genes: (bin_006_contig33_341140_341442_+) or (bin_006_contig33_340220_341131_+) or (bin_006_contig33_247782_248777_-) or (bin_006_contig33_341550_342065_+)

668. aldose 1-epimerase
   an [L-cysteine desulfurase]-S-sulfanyl-L-cysteine + a [TusA]-L-cysteine => an [L-cysteine desulfurase]-L-cysteine + a [TusA sulfur-carrier protein]-S-sulfanyl-L-cysteine  (cytosol)

669. RXN-22697
   an [L-cysteine desulfurase]-S-sulfanyl-L-cysteine + a [molybdopterin synthase sulfurtransferase]-L-cysteine => an [L-cysteine desulfurase]-L-cysteine + a [molybdopterin synthase sulfurtransferase]-S-sulfanyl-L-cysteine  (cytosol)

670. RXN-21565
   an [L-cysteine desulfurase]-S-sulfanyl-L-cysteine + a [bis(guanylyl molybdopterin) cofactor chaperone]-L-cysteine => an [L-cysteine desulfurase]-L-cysteine + a [bis(guanylyl molybdopterin) cofactor chaperone]-S-sulfanyl-L-cysteine  (cytosol)

671. RXN-19445
   2,3-dihydroxybenzoate + a holo-[EntB aryl-carrier protein] + ATP => a 2,3-dihydroxybenzoyl-[EntB aryl-carrier protein] + AMP + diphosphate  (cytosol)
   Genes: (bin_006_contig63_93575_94378_-) or (bin_006_contig63_92770_92985_-)

672. 23S rRNA pseudouridine2457 synthase
   uridine2457 in 23S rRNA => a pseudouridine2457 in 23S rRNA  (cytosol)
   Genes: bin_006_contig33_495507_496046_-

673. 23S rRNA pseudouridine1911/1915/1917 synthase
   a 23S rRNA uridine1911/1915/1917 => a pseudouridine1911/1915/1917 in 23S rRNA  (cytosol)
   Genes: bin_006_contig46_8421_9401_-

674. RXN-17875
   an N-terminal-L-methionyl-glycyl-[protein] + H2O => an N-terminal glycyl-[protein] + L-methionine  (cytosol)
   Genes: bin_006_contig64_389470_390264_-